Purine and Pyrimidine Biosynthesis in Lactobacillus pontis DSM 8475
Subsystem of EMBL GEMs Lactobacillus pontis DSM 8475, a genome-scale metabolic model of Lactobacillus pontis DSM 8475. It holds 22 reactions and 17 genes.
The model file names no subsystems; reactions are grouped by the subsystem or pathway that their identifiers have in BiGG, VMH, KEGG or MetaCyc, so a group may be only a fragment of its pathway.

1. Phosphoribosylaminoimidazole carboxylase, EC 6.3.4.18
   5-amino-1-(5-phospho-D-ribosyl)imidazole + ATP + Bicarbonate -> 5-phosphoribosyl-5-carboxyaminoimidazole + ADP + H+ + Phosphate  (cytosol)
   Genes: LP475_RS06540

2. Phosphoribosylaminoimidazole carboxylase (mutase rxn), EC 5.4.99.18
   5-amino-1-(5-phospho-D-ribosyl)imidazole-4-carboxylate <-> 5-phosphoribosyl-5-carboxyaminoimidazole  (cytosol)
   Genes: purE

3. Aspartate carbamoyltransferase, EC 2.1.3.2
   L-Aspartate + Carbamoyl phosphate -> N-Carbamoyl-L-aspartate + H+ + Phosphate  (cytosol)
   Genes: LP475_RS00535

4. Dihydroorotase, EC 3.5.2.3
   (S)-Dihydroorotate + H2O <-> N-Carbamoyl-L-aspartate + H+  (cytosol)
   Genes: LP475_RS00540

5. CTP synthase (glutamine), EC 6.3.4.2
   ATP + L-Glutamine + H2O + UTP -> ADP + CTP + L-Glutamate + 2 H+ + Phosphate  (cytosol)
   Genes: LP475_RS01290

6. Dihydroorotic acid (menaquinone-8)
   (S)-Dihydroorotate + Menaquinone 8 -> Menaquinol 8 + Orotate  (cytosol)

7. Orotate phosphoribosyltransferase, EC 2.4.2.10
   Orotidine 5'-phosphate + Diphosphate <-> Orotate + 5-Phospho-alpha-D-ribose 1-diphosphate  (cytosol)
   Genes: pyrE

8. Glutamine phosphoribosyldiphosphate amidotransferase, EC 2.4.2.14
   L-Glutamine + H2O + 5-Phospho-alpha-D-ribose 1-diphosphate -> L-Glutamate + Diphosphate + 5-Phospho-beta-D-ribosylamine  (cytosol)
   Genes: purF

9. Phosphoribosylglycinamide synthase, EC 6.3.4.13
   ATP + Glycine + 5-Phospho-beta-D-ribosylamine <-> ADP + N1-(5-Phospho-D-ribosyl)glycinamide + H+ + Phosphate  (cytosol)
   Genes: purD

10. Phosphoribosylglycinamide formyltransferase, EC 2.1.2.2
   10-Formyltetrahydrofolate + N1-(5-Phospho-D-ribosyl)glycinamide <-> N2-Formyl-N1-(5-phospho-D-ribosyl)glycinamide + H+ + 5,6,7,8-Tetrahydrofolate  (cytosol)

11. Phosphoribosylaminoimidazolecarboxamide formyltransferase, EC 2.1.2.3
   10-Formyltetrahydrofolate + 5-Amino-1-(5-Phospho-D-ribosyl)imidazole-4-carboxamide <-> 5-Formamido-1-(5-phospho-D-ribosyl)imidazole-4-carboxamide + 5,6,7,8-Tetrahydrofolate  (cytosol)

12. IMP cyclohydrolase, EC 3.5.4.10
   H2O + IMP <-> 5-Formamido-1-(5-phospho-D-ribosyl)imidazole-4-carboxamide  (cytosol)

13. Orotidine-5'-phosphate decarboxylase, EC 4.1.1.23
   H+ + Orotidine 5'-phosphate -> CO2 + UMP  (cytosol)
   Genes: pyrF

14. Phosphoribosylaminoimidazolesuccinocarboxamide synthase, EC 6.3.2.6
   5-amino-1-(5-phospho-D-ribosyl)imidazole-4-carboxylate + L-Aspartate + ATP -> (S)-2-[5-Amino-1-(5-phospho-D-ribosyl)imidazole-4-carboxamido]succinate + ADP + H+ + Phosphate  (cytosol)
   Genes: purC

15. Adenylosuccinate lyase, EC 4.3.2.2
   (S)-2-[5-Amino-1-(5-phospho-D-ribosyl)imidazole-4-carboxamido]succinate <-> 5-Amino-1-(5-Phospho-D-ribosyl)imidazole-4-carboxamide + Fumarate  (cytosol)
   Genes: purB

16. Adenylsuccinate lyase, EC 4.3.2.2
   N6-(1,2-Dicarboxyethyl)-AMP <-> AMP + Fumarate  (cytosol)
   Genes: purB

17. Adenylosuccinate synthase, EC 6.3.4.4
   L-Aspartate + GTP + IMP -> N6-(1,2-Dicarboxyethyl)-AMP + GDP + 2 H+ + Phosphate  (cytosol)
   Genes: LP475_RS00290

18. Guanylate kinase  GMPdATP, EC 2.7.4.8
   DATP + GMP <-> DADP + GDP  (cytosol)
   Genes: gmk

19. GMP reductase, EC 1.7.1.7
   GMP + 2 H+ + NADPH -> IMP + NADP+ + Ammonium  (cytosol)
   Genes: LP475_RS00285

20. IMP dehydrogenase, EC 1.1.1.205
   H2O + IMP + NAD+ -> H+ + NADH + Xanthosine 5'-phosphate  (cytosol)
   Genes: guaB

21. GMP synthase, EC 6.3.5.2
   ATP + Ammonium + Xanthosine 5'-phosphate -> AMP + GMP + 2 H+ + Diphosphate  (cytosol)
   Genes: LP475_RS06445

22. GMP synthase, EC 6.3.5.2
   ATP + L-Glutamine + H2O + Xanthosine 5'-phosphate -> AMP + L-Glutamate + GMP + 2 H+ + Diphosphate  (cytosol)
   Genes: LP475_RS06445 or WP_057806002.1

Genes: purB, LP475_RS00290, LP475_RS06540, purE, LP475_RS00535, LP475_RS01290, LP475_RS00540, gmk, purF, LP475_RS00285, LP475_RS06445, WP_057806002.1, guaB, pyrF, pyrE, purD, purC